Reactions with no subsystem in Melissococcus plutonius (strain ATCC 35311 / CIP 104052 / LMG 20360 / NCIMB 702443) (part 4 of 4)
Subsystem of Path2Models BMID000000141082, a genome-scale metabolic model of Melissococcus plutonius (strain ATCC 35311 / CIP 104052 / LMG 20360 / NCIMB 702443). It holds 511 reactions and 321 genes.

reaction | equation | compartment | EC | gene rule | PMID
RXN0-7021 | 2-dehydro-L-idonate + NADPH + H(+) <-> L-idonate + NADP(+) | intracellular | - | - | -
MNXR6719_i | H(+) + NADPH + 5-dehydro-D-gluconate <-> L-idonate + NADP(+) | intracellular | 1.1.1.128, 1.1.1.264 | - | -
RXN0-7020 | 2,5-didehydro-D-gluconate + NADPH + H(+) <-> 2-dehydro-L-idonate + NADP(+) | intracellular | - | MetaCyc_GH20_1009_MONOMER | -
MNXR10005_i: 5-dehydro-D-gluconate:NADP+ 2-oxidoreductase | H(+) + NADPH + 2,5-didehydro-D-gluconate <-> NADP(+) + 5-dehydro-D-gluconate | intracellular | 1.1.1.-, 1.1.1.215 | - | -
MNXR62017_i | H(+) + holo-[acyl-carrier protein] + malonyl-CoA <-> CoA + a malonyl-[acp] | intracellular | 2.3.1.39 | MetaCyc_GH20_571_MONOMER | -
MNXR22237_i | H2O + an all-trans-retinyl ester <-> oleate + all-trans-retinol | intracellular | 3.1.1.1 | MetaCyc_GH20_225_MONOMER or MetaCyc_GH20_1195_MONOMER or MetaCyc_GH20_1575_MONOMER | -
MNXR22260_i | formate + 4-amino-5-aminomethyl-2-methylpyrimidine <-> formylaminopyrimidine + H2O | intracellular | 3.5.1.- | - | -
MNXR2552_i: glycinamide ribonucleotide transformylase | H(+) + N(2)-formyl-N(1)-(5-phospho-D-ribosyl)glycinamide(2-) + ADP + phosphate <-> ATP + formate + N(1)-(5-phospho-D-ribosyl)glycinamide(1-) | intracellular | 2.1.2.- | MetaCyc_GH20_1361_MONOMER | -
MNXR7342_i: Formyl-L-methionyl peptide amidohydrolase | H2O + formyl-L-methionyl peptide <-> H(+) + formate + methionyl peptide | intracellular | 3.5.1.88 | MetaCyc_GH20_318_MONOMER | -
MNXR37108_i | a tetrahydrofolate-glutamate + ATP + L-glutamate <-> a tetrahydrofolate-glutamate + ADP + phosphate | intracellular | 6.3.2.17 | - | -
MNXR37935_i | a 5,10-methylene-tetrahydrofolate + ATP + L-glutamate <-> a 5,10-methylene-tetrahydrofolate + ADP + phosphate | intracellular | 6.3.2.17 | - | -
MNXR63614_i | 2 H2O + 2 ATP + 2 L-glutamine zwitterion + cobyrinate <-> 3 H(+) + 2 ADP + 2 L-glutamate + 2 phosphate + cob(II)yrinic acid a,c diamide(4-) | intracellular | 6.3.5.11 | MetaCyc_GH20_1849_MONOMER | -
MNXR444_i | H2O + cis-aconitate(3-) <-> D-threo-isocitrate(3-) | intracellular | 4.2.1.3 | - | -
MNXR24306_i | a polycistronic tRNA precursor <-> a polycistronic tRNA precursor + a tRNA precursor with a 5' extension and a long 3' trailer | intracellular | 3.1.26.12 | - | -
MNXR62415_i | H2O + an N-acetyl-D-galactosalaminyl-[glycoprotein] <-> Polysaccharide + N-acetyl-beta-D-galactosamine | intracellular | 3.2.1.52 | MetaCyc_GH20_1903_MONOMER | -
MNXR61839_i | H2O + 6-phosphonato-beta-D-glucosyl-(1->4)-D-glucose(2-) <-> beta-D-glucose + beta-D-glucose 6-phosphate(2-) | intracellular | 3.2.1.86 | MetaCyc_GH20_428_MONOMER or MetaCyc_GH20_429_MONOMER or MetaCyc_GH20_1788_MONOMER | -
MNXR20122_i | beta-D-glucose + beta-D-glucose 1-phosphate(2-) <-> alpha,alpha-trehalose + phosphate | intracellular | 2.4.1.64 | MetaCyc_GH20_50_MONOMER | -
MNXR59713_i: 3-Ketolactose galactohydrolase | H2O + 3'-ketolactose <-> beta-D-glucose + 3-keto-beta-D-galactose | intracellular | 3.2.1.23 | MetaCyc_GH20_413_MONOMER or MetaCyc_GH20_27_MONOMER or MetaCyc_GH20_30_MONOMER | -
MNXR61892_i | H2O + alpha-lactose <-> beta-D-glucose + beta-D-galactose | intracellular | 3.2.1.108, 3.2.1.23 | MetaCyc_GH20_413_MONOMER or MetaCyc_GH20_27_MONOMER or MetaCyc_GH20_30_MONOMER | -
MNXR63104_i | H2O + neolinustatin <-> beta-D-glucose + lotaustralin | intracellular | 3.2.1.21 | MetaCyc_GH20_1911_MONOMER or MetaCyc_GH20_791_MONOMER | -
MNXR49061_i | beta-D-glucose + a non glucosylated glucose acceptor <-> beta-D-glucoside + H2O | intracellular | 3.2.1.21 | MetaCyc_GH20_1911_MONOMER or MetaCyc_GH20_791_MONOMER | -
MNXR10073_i: cellobiose glucohydrolase | 2 beta-D-glucose <-> beta-cellobiose + H2O | intracellular | 3.2.1.108, 3.2.1.21, 3.2.1.74 | MetaCyc_GH20_1911_MONOMER or MetaCyc_GH20_791_MONOMER | -
MNXR63103_i | H2O + linustatin <-> beta-D-glucose + linamarin | intracellular | 3.2.1.21 | MetaCyc_GH20_1911_MONOMER or MetaCyc_GH20_791_MONOMER | -
MNXR23025_i | H2O + cis-beta-D-glucosyl-2-hydroxycinnamate <-> beta-D-glucose + cis-2-coumarate | intracellular | 3.2.1.21 | MetaCyc_GH20_1911_MONOMER or MetaCyc_GH20_791_MONOMER | -
MNXR63102_i | H2O + (R)-4-hydroxymandelonitrile beta-D-glucoside <-> beta-D-glucose + hydrogen cyanide + 4-hydroxybenzaldehyde | intracellular | 3.2.1.21 | MetaCyc_GH20_1911_MONOMER or MetaCyc_GH20_791_MONOMER | -
MNXR20123_i | H2O + beta-melibiose <-> beta-D-glucose + alpha-D-galactose | intracellular | 3.2.1.22 | MetaCyc_GH20_449_MONOMER | -
MNXR8754_i | beta-D-galactose <-> alpha-D-galactose | intracellular | 5.1.3.3, 5.1.3.- | MetaCyc_GH20_1201_MONOMER | -
MNXR20373_i | H(+) + alpha-D-galactose 1-phosphate(2-) + ADP <-> ATP + alpha-D-galactose | intracellular | 2.7.1.6 | MetaCyc_GH20_606_MONOMER or MetaCyc_GH20_607_MONOMER | -
MNXR21524_i | stachyose + H2O <-> alpha-D-galactose + raffinose | intracellular | 3.2.1.22 | MetaCyc_GH20_449_MONOMER | -
MNXR62547_i | A + alpha-D-galactose <-> H2O + alpha-D-galactoside | intracellular | 3.2.1.22 | MetaCyc_GH20_449_MONOMER | -
MNXR22118_i | 2 H2O + XLLG xyloglucan oligosaccharide <-> 2 beta-D-galactose + XXXG xyloglucan oligosaccharide | intracellular | 3.2.1.23 | MetaCyc_GH20_413_MONOMER or MetaCyc_GH20_27_MONOMER or MetaCyc_GH20_30_MONOMER | -
MNXR22117_i | H2O + XLXG xyloglucan oligosaccharide <-> beta-D-galactose + XXXG xyloglucan oligosaccharide | intracellular | 3.2.1.23 | MetaCyc_GH20_413_MONOMER or MetaCyc_GH20_27_MONOMER or MetaCyc_GH20_30_MONOMER | -
MNXR22116_i | H2O + XXLG xyloglucan oligosaccharide <-> beta-D-galactose + XXXG xyloglucan oligosaccharide | intracellular | 3.2.1.23 | MetaCyc_GH20_413_MONOMER or MetaCyc_GH20_27_MONOMER or MetaCyc_GH20_30_MONOMER | -
MNXR61701_i | H2O + a beta-D-galactoside <-> beta-D-galactose + a non galactosylated galactose acceptor | intracellular | 3.2.1.23 | MetaCyc_GH20_413_MONOMER or MetaCyc_GH20_27_MONOMER or MetaCyc_GH20_30_MONOMER | -
MNXR63976_i | H2O + methyl β-D-glucoside 6-phosphate <-> methanol + beta-D-glucose 6-phosphate(2-) | intracellular | 3.2.1.86 | MetaCyc_GH20_428_MONOMER or MetaCyc_GH20_429_MONOMER or MetaCyc_GH20_1788_MONOMER | -
MNXR62209_i | H2O + methyl (-)-jasmonate <-> H(+) + methanol + jasmonate | intracellular | 3.1.1.1 | MetaCyc_GH20_225_MONOMER or MetaCyc_GH20_1195_MONOMER or MetaCyc_GH20_1575_MONOMER | -
MNXR24752_i | H(+) + methanol + salicylate <-> methyl salicylate + H2O | intracellular | 3.1.1.1 | MetaCyc_GH20_225_MONOMER or MetaCyc_GH20_1195_MONOMER or MetaCyc_GH20_1575_MONOMER | -
MNXR21002_i | H(+) + methanol + indole-3-acetate <-> methyl indole-3-acetate + H2O | intracellular | 3.1.1.1 | MetaCyc_GH20_225_MONOMER or MetaCyc_GH20_1195_MONOMER or MetaCyc_GH20_1575_MONOMER | -
MNXR22497_i | methanol + a homogalacturonan <-> methylesterified 1,4-α-D-galacturonosyl + H2O | intracellular | 3.1.1.11 | MetaCyc_GH20_476_MONOMER | -
MNXR37225_i | H2O + a pectin <-> methanol + a pectate | intracellular | 3.1.1.11 | MetaCyc_GH20_476_MONOMER | -
MNXR20019_i | a pectate <-> a pectate + a pectate oligosaccharide with 4-(4-deoxy-α-D-galact-4-enuronosyl)-D-galacturonate end | intracellular | 4.2.2.2 | MetaCyc_GH20_1720_MONOMER | -
MNXR62645_i | H2O + beta-D-GlcpNAc-(1->4)-beta-D-GlcpNAc-(1->4)-beta-D-GlcpNAc <-> N-acetyl-D-glucosamine + N,N'-diacetylchitobiose | intracellular | 3.2.1.52 | MetaCyc_GH20_1903_MONOMER | -
MNXR62026_i | (6S)-5,6,7,8-tetrahydrofolate + N-formylmethionyl-tRNA(fMet) <-> 10-formyltetrahydrofolate(2-) + L-methionyl-tRNA(fMet) | intracellular | 2.1.2.9 | MetaCyc_GH20_246_MONOMER | -
MNXR61712_i | an N-acetyl-β-D-hexosaminide + H2O <-> an N-acetyl-β-D-hexosamine + A | intracellular | 3.2.1.52 | MetaCyc_GH20_1903_MONOMER | -
MNXR61707_i | A + alpha-L-rhamnopyranose <-> an α L-rhamnoside + H2O | intracellular | 3.2.1.40 | MetaCyc_GH20_1902_MONOMER | -
MNXR22022_i | H2O + benzyl-6-hydroxy-2-cyclohexene-on-oyl <-> H(+) + benzyl alcohol + 6-hydroxy-2-cyclohexen-one-carboxylate | intracellular | 3.1.1.1 | MetaCyc_GH20_225_MONOMER or MetaCyc_GH20_1195_MONOMER or MetaCyc_GH20_1575_MONOMER | -
MNXR22021_i | H2O + salicyl-6-hydroxy-2-cyclohexene-on-oyl <-> H(+) + salicyl alcohol + 6-hydroxy-2-cyclohexen-one-carboxylate | intracellular | 3.1.1.1 | MetaCyc_GH20_225_MONOMER or MetaCyc_GH20_1195_MONOMER or MetaCyc_GH20_1575_MONOMER | -
MNXR61793_i | H2O + bleomycin <-> a deamido-bleomycin | intracellular | 3.4.22.40 | MetaCyc_GH20_1783_MONOMER | -
MNXR49336_i | peptidylproline (ω = 180) <-> peptidylproline (ω = 0) | intracellular | 5.2.1.8 | MetaCyc_GH20_553_MONOMER or MetaCyc_GH20_1052_MONOMER or MetaCyc_GH20_1731_MONOMER or MetaCyc_GH20_1779_MONOMER | -
MNXR19648_i | an AP(apurinic or apyrimidinic) site created by glycosylic bond cleavage <-> AP site removed from DNA | intracellular | 3.1.21.2 | MetaCyc_GH20_940_MONOMER | -
MNXR4586_i | H(+) + D-ribulose 5-phosphate(2-) + ADP <-> ATP + D-ribulose | intracellular | 2.7.1.16, 2.7.1.47 | - | -
MNXR52112_i | succinate(2-) + a menaquinone <-> a menaquinol + fumarate(2-) | intracellular | 1.3.5.4 | MetaCyc_GH20_899_MONOMER | -
MNXR63934_i | protoporphyrinogen(2-) + 3 a menaquinone <-> 3 a menaquinol + Protoporphyrin | intracellular | 1.3.5.3 | - | -
MNXR20037_i | a cis-Δ3-decenoyl-[acp] <-> a trans-Δ2-decenoyl-[acp] | intracellular | 5.3.3.14 | - | -
MNXR63610_i | H2O + beta-D-Gal-(1->3)-beta-D-GlcNAc-(1->3)-beta-D-Gal-(1->4)-D-Glc <-> beta-D-Galp-(1->3)-D-GlcpNAc + alpha-lactose | intracellular | 3.2.1.140 | MetaCyc_GH20_198_MONOMER | -
MNXR63914_i | alpha-lactose <-> beta-(1->6)-galactobiose | intracellular | 3.2.1.- | MetaCyc_GH20_413_MONOMER | -
MNXR24016_i | a ThiI sulfur-carrier protein + AMP + a thiocarboxy-adenylated-[ThiS-Protein] <-> a [ThiI sulfur-carrier protein]-S-sulfanylcysteine + a carboxy-adenylated-[ThiS sulfur-carrier protein] | intracellular | - | - | -
MNXR49832_i | L-cysteine zwitterion + a [ThiI sulfur-carrier protein]-L-cysteine <-> a [ThiI sulfur-carrier protein]-S-sulfanylcysteine + L-alanine zwitterion | intracellular | 2.8.1.7 | MetaCyc_GH20_173_MONOMER or MetaCyc_GH20_865_MONOMER or MetaCyc_GH20_898_MONOMER or MetaCyc_GH20_1534_MONOMER | -
MNXR24160_i | L-cysteine zwitterion + an L-cysteine desulfurase <-> L-alanine zwitterion + an [L-cysteine desulfurase]-S-sulfanyl-L-cysteine | intracellular | 2.8.1.7 | MetaCyc_GH20_173_MONOMER or MetaCyc_GH20_865_MONOMER or MetaCyc_GH20_898_MONOMER or MetaCyc_GH20_1534_MONOMER | -
MNXR49618_i | an L-cysteine desulfurase + S-sulfanyl-[acceptor] <-> an [L-cysteine desulfurase]-S-sulfanyl-L-cysteine + a sulfur acceptor | intracellular | - | MetaCyc_GH20_173_MONOMER or MetaCyc_GH20_865_MONOMER or MetaCyc_GH20_898_MONOMER or MetaCyc_GH20_1534_MONOMER | -
MNXR62633_i | H(+) + L-cysteine zwitterion + a sulfur acceptor <-> L-alanine zwitterion + S-sulfanyl-[acceptor] | intracellular | 2.8.1.7 | MetaCyc_GH20_173_MONOMER or MetaCyc_GH20_865_MONOMER or MetaCyc_GH20_898_MONOMER or MetaCyc_GH20_1534_MONOMER | -
MNXR48354_i | a tRNA pseudouridine38-40 <-> a tRNA uridine38-40 | intracellular | 5.4.99.12 | MetaCyc_GH20_161_MONOMER | -
MNXR56468_i: Nucleoside-2',3'-cyclic-phosphate 3'-nucleotidohydrolase | H2O + a nucleoside 2',3'-cyclic phosphate <-> H(+) + nucleoside 3'-phosphate | intracellular | 3.1.4.16 | MetaCyc_GH20_1674_MONOMER or MetaCyc_GH20_1671_MONOMER or MetaCyc_GH20_1672_MONOMER or MetaCyc_GH20_1673_MONOMER | -
MNXR24228_i | GlcNAc-1,6-anhMurNAc-L-Ala-γ-D-Glu-DAP-D-Ala + H2O <-> N-acetyl-β-D-glucosamine(anhydrous)-N-acetylmuramate + L-alanyl-gamma-D-glutamyl-meso-diaminopimelate-D-alanine | intracellular | 3.5.1.28 | MetaCyc_GH20_1365_MONOMER or MetaCyc_GH20_1663_MONOMER or MetaCyc_GH20_1670_MONOMER | -
MNXR63890_i | N-acetyl-beta-D-glucosamine + 1,6-anhydro-N-acetyl-beta-muramate <-> N-acetyl-β-D-glucosamine(anhydrous)-N-acetylmuramate + H2O | intracellular | 3.2.1.52 | MetaCyc_GH20_1903_MONOMER | -
MNXR20574_i | H(+) + ADP + an N-acyl-D-mannosamine 6-phosphate <-> ATP + an N-acyl-D-mannosamine | intracellular | 2.7.1.60 | MetaCyc_GH20_896_MONOMER | -
RXN-14026 | CMP + H2O <-> cytidine + phosphate | intracellular | - | MetaCyc_GH20_1651_MONOMER | -
MNXR20567_i | H(+) + N-acetyl-D-glucosamine 6-phosphate + ADP <-> N-acetyl-beta-D-glucosamine + ATP | intracellular | 2.7.1.59 | MetaCyc_GH20_603_MONOMER | -
MNXR61714_i | H2O + a (1->5)-α-L-arabinan oligosaccharide <-> beta-L-arabinofuranose | intracellular | 3.2.1.55 | MetaCyc_GH20_1984_MONOMER or MetaCyc_GH20_105_MONOMER or MetaCyc_GH20_106_MONOMER | -
MNXR19906_i | cleaved repressor LexA <-> repressor LexA | intracellular | 3.4.21.88 | MetaCyc_GH20_1082_MONOMER or MetaCyc_GH20_1491_MONOMER | -
MNXR55552_i | H(+) + guanosine 3',5'-bis(diphosphate) + AMP <-> ATP + GDP(2-) | intracellular | 2.7.6.5 | MetaCyc_GH20_737_MONOMER or MetaCyc_GH20_738_MONOMER or MetaCyc_GH20_739_MONOMER or MetaCyc_GH20_1378_MONOMER | -
MNXR63988_i | H2O + dGDP + an oxidized NrdH glutaredoxin-like protein <-> GDP(2-) + a reduced NrdH glutaredoxin-like protein | intracellular | 1.17.4.- | - | -
MNXR63987_i | H2O + dADP + an oxidized NrdH glutaredoxin-like protein <-> ADP + a reduced NrdH glutaredoxin-like protein | intracellular | 1.17.4.- | - | -
MNXR62119_i | CDP + an oxidized NrdH glutaredoxin-like protein <-> H2O + dCDP + a reduced NrdH glutaredoxin-like protein | intracellular | 1.17.4.- | - | -
MNXR63986_i | UDP + a reduced NrdH glutaredoxin-like protein <-> H2O + dUDP + an oxidized NrdH glutaredoxin-like protein | intracellular | 1.17.4.- | - | -
MNXR24139_i | an AP(apurinic or apyrimidinic) site created by glycosylic bond cleavage <-> a damaged DNA (purine or pyrimidine) | intracellular | 3.2.2.23 | MetaCyc_GH20_1618_MONOMER | -
MNXR64194_i | a prenyl-P-P-GlcNAc-ManNAc-P-Gro-(P-Gro)m-(Glc)n + UDP <-> a prenyl-P-P-GlcNAc-ManNAc-P-Gro-(P-Gro)n + UDP-D-glucose(2-) | intracellular | 2.4.1.52 | - | -
MNXR24798_i | a prenyl-P-P-GlcNAc-ManNAc-P-Gro-(P-Gro)n + CDP-glycerol(2-) <-> a prenyl-P-P-GlcNAc-ManNAc-P-Gro-(P-Gro)n + CMP | intracellular | 2.7.8.12 | MetaCyc_GH20_823_MONOMER | -
MNXR64193_i | H(+) + 6-O-(1-glycerylphosphonato)-N-acetyl-beta-D-mannosaminyl-(1->4)-N-acetyl-beta-D-glucosaminyl undecaprenyl diphosphate + CMP <-> N-acetyl-beta-D-mannosaminyl-(1->4)-N-acetyl-D-glucosaminyl undecaprenyl diphosphate + CDP-glycerol(2-) | intracellular | 2.7.8.- | MetaCyc_GH20_823_MONOMER | -
MNXR19591_i | CDP-glycerol(2-) + poly(glycerol phosphate) <-> CMP + poly(glycerol phosphate) | intracellular | 2.7.8.12 | MetaCyc_GH20_823_MONOMER | -
MNXR19655_i | DNA combined with exogenous DNA to form a recombinational junction <-> resolution of recombinational junction formation of two intact strands | intracellular | 3.1.22.4 | MetaCyc_GH20_1301_MONOMER | -
MNXR61658_i | 5S rRNA precursor + 2 H2O <-> a mature 5S-rRNA + 2 oligonucleotide | intracellular | 3.1.26.8 | MetaCyc_GH20_716_MONOMER | -
MNXR20475_i | H(+) + a kanamycin-3-phosphate + ADP <-> kanamycins + ATP | intracellular | 2.7.1.95 | MetaCyc_GH20_872_MONOMER or MetaCyc_GH20_1726_MONOMER | -
MNXR37344_i | H2O + myo-inositol monophosphate <-> myo-inositol + phosphate | intracellular | 3.1.3.25 | MetaCyc_GH20_1262_MONOMER | -
MNXR58022_i | H2O + 1D-myo-inositol 6-phosphate(2-) <-> myo-inositol + phosphate | intracellular | 3.1.3.25 | - | -
MNXR62244_i | myo-inositol + phosphate <-> 1D-myo-inositol (5)-monophosphate + H2O | intracellular | 3.1.3.25 | - | -
MNXR63326_i | H2O + 1D-myo-inositol (2) monophosphate <-> myo-inositol + phosphate | intracellular | - | - | -
MNXR63871_i | ADP + single-stranded DNA + phosphate <-> a supercoiled duplex DNA + ATP | intracellular | - | MetaCyc_GH20_245_MONOMER or MetaCyc_GH20_660_MONOMER or MetaCyc_GH20_1260_MONOMER | -
MNXR63873_i | single-stranded DNA <-> a short RNA Segment | intracellular | 2.7.7.- | MetaCyc_GH20_1147_MONOMER | -
MNXR22478_i | starch + H2O <-> a large-branched glucan | intracellular | 3.2.1.1 | MetaCyc_GH20_659_MONOMER | -
MNXR9193_i | a tRNA pseudouridine32 <-> a tRNA uridine32 | intracellular | 5.4.99.28 | MetaCyc_GH20_646_MONOMER or MetaCyc_GH20_741_MONOMER | -
MNXR9197_i | a 23S rRNA pseudouridine2457 <-> a 23S rRNA uridine2457 | intracellular | 5.4.99.20 | MetaCyc_GH20_646_MONOMER or MetaCyc_GH20_741_MONOMER | -
MNXR9199_i | a pseudouridine2605 in 23S rRNA <-> a 23S rRNA uridine2605 | intracellular | 5.4.99.22 | MetaCyc_GH20_646_MONOMER or MetaCyc_GH20_741_MONOMER | -
MNXR21745_i | a 23S rRNA pseudouridine955/2504/2580 <-> a 23S rRNA uridine955/2504/2580 | intracellular | 5.4.99.24 | MetaCyc_GH20_646_MONOMER or MetaCyc_GH20_741_MONOMER | -
MNXR9198_i | a 23S rRNA pseudouridine2604 <-> a uridine2604 in 23S rRNA | intracellular | 5.4.99.21 | MetaCyc_GH20_646_MONOMER or MetaCyc_GH20_741_MONOMER | -
MNXR21744_i | a 23S rRNA pseudouridine1911/1915/1917 <-> a 23S rRNA uridine1911/1915/1917 | intracellular | 5.4.99.23 | MetaCyc_GH20_646_MONOMER or MetaCyc_GH20_741_MONOMER | -
MNXR5448_i | H(+) + ADP + L-ribulose 5-phosphate(2-) <-> ATP + L-ribulose | intracellular | 2.7.1.16 | MetaCyc_GH20_1197_MONOMER | -
MNXR5440_i | L-ribulose <-> L-arabinopyranose | intracellular | 5.3.1.4 | MetaCyc_GH20_459_MONOMER | -
MNXR62122_i | H(+) + L-xylulose 5-phosphate(2-) + ADP <-> L(or D)-ribulose + ATP | intracellular | 2.7.1.16 | MetaCyc_GH20_1197_MONOMER | -
MNXR2316_i | (6R)-5,10-methenyltetrahydrofolate + ADP + phosphate <-> (6S)-5-formyltetrahydrofolate(2-) + ATP | intracellular | 6.3.3.2 | MetaCyc_GH20_600_MONOMER | -
MNXR61487_i | a DNA containing 6-O-methylguanine + peptidyl-cysteine <-> DNA (without 6-O-methylguanine) + a protein-S-methyl-L-cysteine | intracellular | 2.1.1.63 | MetaCyc_GH20_1187_MONOMER | -
MNXR24256_i | beta-L-rhamnopyranose <-> alpha-L-rhamnopyranose | intracellular | 5.1.3.-, 5.1.3.n3 | MetaCyc_GH20_347_MONOMER | -
MNXR61653_i | H2O + a tRNA precursor <-> mature tRNA + a single-stranded oligoribonucleotide | intracellular | 3.1.26.11 | MetaCyc_GH20_1139_MONOMER | -
MNXR23438_i | H2O + 7H-purine <-> 2 H(+) + 8-hydroxypurine | intracellular | - | - | -
MNXR20792_i | (S)-4,5-dihydroxypentane-2,3-dione <-> (2S,4S)-2-methyl-2,4-dihydroxydihydrofuran-3-one | intracellular | - | - | -
MNXR20794_i | H2O + (2S,4S)-2-methyl-2,4-dihydroxydihydrofuran-3-one <-> (2S,4S)-2-methyl-2,3,3,4-tetrahydroxytetrahydrofuran | intracellular | - | - | -
MNXR62124_i | (S)-4,5-dihydroxypentane-2,3-dione <-> (2R,4S)-2-methyl-2,4-dihydroxydihydrofuran-3-one | intracellular | - | - | -
MNXR62125_i | H2O + (2R,4S)-2-methyl-2,4-dihydroxydihydrofuran-3-one <-> (2R,4S)-2-methyltetrahydrofuran-2,3,3,4-tetrol | intracellular | - | - | -
MNXR21031_i | (5-hydroxyindol-3-yl)acetaldehyde + L-cysteine zwitterion <-> 5-hydroxyindole thiazolidine carboxylate + H2O | intracellular | - | - | -
MNXR62621_i | H(+) + Fe(2+) + hydrogen peroxide <-> Fe(3+) + H2O + hydroxyl | intracellular | - | - | -
MNXR62372_i | H(+) + 8-oxo-dGTP <-> dGTP(3-) + hydroxyl | intracellular | - | - | -
MNXR62371_i | H(+) + 8-oxo-GTP <-> GTP + hydroxyl | intracellular | - | - | -
MNXR22215_i | 2 Fe(2+) + 2 dioxygen <-> 2 Fe(3+) + 2 superoxide | intracellular | - | - | -
MNXR4893_i: superoxide:superoxide oxidoreductase | 2 H(+) + 2 superoxide <-> hydrogen peroxide + dioxygen | intracellular | 1.15.1.1 | MetaCyc_GH20_520_MONOMER | -
MNXR20666_i | H2O + a protein-L-tyrosine phosphate <-> a [protein]-L-tyrosine + phosphate | intracellular | 3.1.3.48 | MetaCyc_GH20_1639_MONOMER or MetaCyc_GH20_52_MONOMER or MetaCyc_GH20_526_MONOMER | -
MNXR19561_i | H(+) + ADP + a protein-L-tyrosine phosphate <-> ATP + a [protein]-L-tyrosine | intracellular | 2.7.10.1, 2.7.10.2 | MetaCyc_GH20_525_MONOMER | -
MNXR19809_i | a (1->5)-α-L-arabinan oligosaccharide <-> an L-arabinan + H2O | intracellular | 3.2.1.99 | MetaCyc_GH20_495_MONOMER | -
MNXR37040_i: beta-Lactamhydrolase | beta-lactam + H2O <-> a substituted β-amino acid | intracellular | 3.5.2.6 | MetaCyc_GH20_1048_MONOMER | -
MNXR61727_i | H2O + a (1→4)-β-D-xylan <-> xylotetraose | intracellular | 3.2.1.8 | MetaCyc_GH20_26_MONOMER or MetaCyc_GH20_28_MONOMER or MetaCyc_GH20_29_MONOMER or MetaCyc_GH20_469_MONOMER | -
MNXR61705_i | H2O + xylotetraose <-> beta-D-xylose | intracellular | 3.2.1.37 | MetaCyc_GH20_1898_MONOMER or MetaCyc_GH20_1899_MONOMER or MetaCyc_GH20_479_MONOMER | -
MNXR20028_i | a 3'-terminal unsaturated sugar + a 5'-phosphopolynucleotide <-> a DNA containing abasic site | intracellular | 4.2.99.18 | MetaCyc_GH20_1028_MONOMER | -
MNXR24138_i | a DNA containing a apyrimidinic site <-> a damaged DNA pyrimidine | intracellular | 4.2.99.18 | MetaCyc_GH20_1028_MONOMER | -
MNXR49662_i | cellodextrin <-> cellulose + H2O | intracellular | 3.2.1.4 | MetaCyc_GH20_25_MONOMER or MetaCyc_GH20_531_MONOMER or MetaCyc_GH20_1777_MONOMER or MetaCyc_GH20_437_MONOMER | -
MNXR61838_i | ATP + double-stranded DNA <-> a negatively supercoiled DNA + ADP + phosphate | intracellular | 5.99.1.3 | MetaCyc_GH20_1112_MONOMER or MetaCyc_GH20_5_MONOMER or MetaCyc_GH20_6_MONOMER or MetaCyc_GH20_7_MONOMER | -
MNXR20040_i | a negatively supercoiled DNA <-> a relaxed DNA | intracellular | 5.99.1.2 | MetaCyc_GH20_1112_MONOMER or MetaCyc_GH20_1113_MONOMER or MetaCyc_GH20_869_MONOMER or MetaCyc_GH20_1121_MONOMER | -
MNXR5372_i | H(+) + D-xylulose 5-phosphate(2-) + ADP <-> ATP + D-xylulose | intracellular | 2.7.1.17 | MetaCyc_GH20_375_MONOMER | -
MNXR32942_i | aldehydo-D-xylose <-> D-xylulose | intracellular | 5.3.1.5 | MetaCyc_GH20_374_MONOMER | -
MNXR61623_i | acetoacetate + butanoyl-CoA <-> butyrate + acetoacetyl-CoA | intracellular | 2.8.3.9 | - | -
MNXR2850_i | D-galacturonate <-> D-tagaturonate | intracellular | 5.3.1.12 | MetaCyc_GH20_1938_MONOMER | -
MNXR61873_i | H2O + N-substituted aminoacyl-tRNA <-> an N-substituted amino acid + polynucleotide | intracellular | 3.1.1.29 | MetaCyc_GH20_264_MONOMER | -
MNXR63853_i | polynucleotide <-> tRNA containing 5,6-dihydrouridine | intracellular | - | MetaCyc_GH20_273_MONOMER | -
MNXR62606_i | H2O + Asn-tRNA(Asn) <-> 2 H(+) + L-asparagine zwitterion + tRNA(Asn) | intracellular | 3.1.1.29 | MetaCyc_GH20_264_MONOMER | -
BIOMASS_REACTION | glycine + L-tyrosine zwitterion + L-aspartate(1-) + L-lysinium(1+) + L-threonine zwitterion + L-isoleucine zwitterion + L-leucine zwitterion + L-valine zwitterion + L-argininium(1+) + L-asparagine zwitterion + glutamate(1-) + L-glutamine zwitterion + L-proline + L-histidine zwitterion + L-alanine zwitterion + L-serine + L-cysteine zwitterion + L-methionine zwitterion + L-phenylalanine + L-tryptophan zwitterion + AMP + GMP(3-) + CMP + UMP(2-) + dAMP + dGMP(2-) + dCMP(2-) + dTMP + glycogen + ATP -> ADP + phosphate + biomass | biomass | - | - | -
MNXR59119_i: ATP:protein phosphotransferase | ATP + protein polypeptide chain <-> a phosphoprotein + ADP | intracellular | 2.7.1.13, 2.7.11.1, 2.7.11.10, 2.7.11.11, 2.7.11.12, 2.7.11.13, 2.7.11.17, 2.7.11.21, 2.7.11.22, 2.7.11.24, 2.7.11.25, 2.7.11.30, 2.7.11.8, 2.7.11.9, 2.7.12.1, 2.7.12.2 | MetaCyc_GH20_931_MONOMER | -
MNXR22498_i | H2O + a homogalacturonan <-> a homogalacturonan | intracellular | 3.2.1.15 | MetaCyc_GH20_484_MONOMER | -
MNXR61766_i | H2O + protein polypeptide chain <-> aspartate(1-) + protein polypeptide chain | intracellular | 3.4.19.5 | MetaCyc_GH20_382_MONOMER | -